pyruvate fermentation to isobutanol (engineered) in Pseudomonas putida KT2440
Subsystem of RA11 (SystemsBioinformatics/pub-data), a genome-scale metabolic model of Pseudomonas putida KT2440. It holds 3 reactions and 6 genes.

- (2R)-2,3-dihydroxy-3-methylbutanoate => 3-methyl-2-oxobutanoate + H2O in the system. 2,3-dihydroxy-isovalerate dehydratase;(R)-2,3-dihydroxy-3-methylbutanoate dehydratase (EC 4.2.1.9), encoded by PP_5128.
- H+ + 2 pyruvate => (S)-2-acetolactate + CO2 in the system. alpha-acetolactate synthase;(S)-2-acetolactate synthase;pyruvate:pyruvate acetaldehydetransferase (decarboxylating) (EC 2.2.1.6), encoded by PP_1394 or PP_3723 or PP_4679 or PP_4680.
- (2R)-2,3-dihydroxy-3-methylbutanoate + NADP+ <=> (S)-2-acetolactate + NADPH + H+ in the system. 2,3-dihydroxy-isovalerate:NADP+ oxidoreductase (isomerizing);(R)-2,3-dihydroxy-3-methylbutanoate isomeroreductase (EC 1.1.1.86), encoded by PP_4678.